iSFV_1184 (pascalaldo/bigg_models_data): Histidine metabolism
Organism: an organism or community that the file does not name
10 reactions and 9 genes.
The model file names no subsystems; reactions are grouped by the subsystem or pathway that their identifiers have in BiGG, VMH, KEGG or MetaCyc, so a group may be only a fragment of its pathway.

- ATP + alpha-D-Ribose 5-phosphate <=> AMP + H+ + 5-Phospho-alpha-D-ribose 1-diphosphate in the cytosol. phosphoribosylpyrophosphate synthetase (EC 2.7.6.1), encoded by SFV_1221.
- ATP + 5-Phospho-alpha-D-ribose 1-diphosphate => Diphosphate + 1-(5-Phosphoribosyl)-ATP in the cytosol. ATP phosphoribosyltransferase (EC 2.4.2.17), encoded by SFV_2079.
- H2O + 1-(5-Phosphoribosyl)-ATP => H+ + Diphosphate + 1-(5-Phosphoribosyl)-AMP in the cytosol. phosphoribosyl-ATP pyrophosphatase (EC 3.6.1.31), encoded by SFV_2086.
- H2O + 1-(5-Phosphoribosyl)-AMP => 1-(5-Phosphoribosyl)-5-[(5-phosphoribosylamino)methylideneamino]imidazole-4-carboxamide in the cytosol. phosphoribosyl-AMP cyclohydrolase (EC 3.5.4.19), encoded by SFV_2086.
- 1-(5-Phosphoribosyl)-5-[(5-phosphoribosylamino)methylideneamino]imidazole-4-carboxamide <=> 5-[(5-phospho-1-deoxyribulos-1-ylamino)methylideneamino]-1-(5-phosphoribosyl)imidazole-4-carboxamide in the cytosol. 1-(5-phosphoribosyl)-5-[(5-phosphoribosylamino)methylideneamino)imidazole-4-carboxamide isomerase (EC 5.3.1.16), encoded by SFV_2084.
- L-Glutamine + 5-[(5-phospho-1-deoxyribulos-1-ylamino)methylideneamino]-1-(5-phosphoribosyl)imidazole-4-carboxamide => 5-Amino-1-(5-Phospho-D-ribosyl)imidazole-4-carboxamide + D-erythro-1-(Imidazol-4-yl)glycerol 3-phosphate + L-Glutamate + H+ in the cytosol. Imidazole-glycerol-3-phosphate synthase (EC 2.4.2.-, 4.1.3.-, 4.3.2.), encoded by SFV_2083 and SFV_2085.
- D-erythro-1-(Imidazol-4-yl)glycerol 3-phosphate => H2O + 3-(Imidazol-4-yl)-2-oxopropyl phosphate in the cytosol. imidazoleglycerol-phosphate dehydratase (EC 4.2.1.19), encoded by SFV_2082.
- L-Glutamate + 3-(Imidazol-4-yl)-2-oxopropyl phosphate => 2-Oxoglutarate + L-Histidinol phosphate in the cytosol. histidinol-phosphate transaminase (EC 2.6.1.9), encoded by SFV_2081.
- H2O + L-Histidinol phosphate => L-Histidinol + Phosphate in the cytosol. histidinol-phosphatase (EC 3.1.3.15), encoded by SFV_2082.
- H2O + L-Histidinol + 2 Nicotinamide adenine dinucleotide => 3 H+ + L-Histidine + 2 Nicotinamide adenine dinucleotide - reduced in the cytosol. histidinol dehydrogenase (EC 1.1.1.23), encoded by SFV_2080.

Genes: SFV_2079, SFV_2080, SFV_2082, SFV_2081, SFV_2083, SFV_2085, SFV_2086, SFV_2084, SFV_1221